Terpenoid backbone biosynthesis in an organism or community that the file does not name
Subsystem of ModelinRefCondition_sqdg161_c (bgoli/cbmpy-dev), a genome-scale metabolic model of an organism or community that the file does not name. It holds 3 reactions.
The model file names no subsystems; reactions are grouped by the subsystem or pathway that their identifiers have in BiGG, VMH, KEGG or MetaCyc, so a group may be only a fragment of its pathway.

reaction | equation | compartment | EC | gene rule | PMID
MECDPDH_syn: 2C-methyl-D-erythritol 2,4 cyclodiphosphate dehydratase | Nicotinamide adenine dinucleotide phosphate - reduced + 2-C-methyl-D-erythritol 2,4-cyclodiphosphate => H2O + Nicotinamide adenine dinucleotide phosphate + 1-hydroxy-2-methyl-2-(E)-butenyl 4-diphosphate | cytosol | - | - | -
IPDPS_syn: 1-hydroxy-2-methyl-2-(E)-butenyl 4-diphosphate reductase (ipdp) | H+ + Nicotinamide adenine dinucleotide phosphate - reduced + 1-hydroxy-2-methyl-2-(E)-butenyl 4-diphosphate => H2O + Nicotinamide adenine dinucleotide phosphate + Isopentenyl diphosphate | cytosol | 1.17.1.2 | - | -
DMPPS_syn: 1-hydroxy-2-methyl-2-(E)-butenyl 4-diphosphate reductase (dmpp) | H+ + Nicotinamide adenine dinucleotide phosphate - reduced + 1-hydroxy-2-methyl-2-(E)-butenyl 4-diphosphate => H2O + Nicotinamide adenine dinucleotide phosphate + Dimethylallyl diphosphate | cytosol | 1.17.1.2 | - | -